GCF_020709245.1 (pascalaldo/bigg_models_data): Stickland Reaction
Organism: an organism or community that the file does not name
3 reactions and 3 genes.
The model file names no subsystems; reactions are grouped by the subsystem or pathway that their identifiers have in BiGG, VMH, KEGG or MetaCyc, so a group may be only a fragment of its pathway.

1. D-alanine transaminase (ALATA_D), EC 2.6.1.21
   2-Oxoglutarate + D-Alanine ⇌ D-Glutamate + Pyruvate  (cytosol)
   Genes: CLOINNGCF_020709245_10285 or CLOINNGCF_020709245_10370

2. OIVD2E
   (S)-3-Methyl-2-oxopentanoate + CoA + 4 H+ + NAD+ → CO2 + 2-methylbutanoyl-CoA + NADH  (cytosol)

3. SR5
   Glycine betaine + Phosphate + Reduced thioredoxin + H+ → Acetyl phosphate + H2O + Trimethylamine + Oxidized thioredoxin  (cytosol)
   Genes: CLOINNGCF_020709245_01190

Genes: CLOINNGCF_020709245_10285, CLOINNGCF_020709245_10370, CLOINNGCF_020709245_01190